De Novo Triacylglycerol Biosynthesis TG(20:2(11Z,14Z)/20:0/20:4(8Z,11Z,14Z,17Z)) (SMP0141140)

Organism: Mus musculus
Category: Metabolite Pathway / Metabolic

Reactions among these elements:
1. Dihydroxyacetone phosphate + NADH => Glycerol 3-phosphate + NAD; enzyme: Glycerol-3-phosphate dehydrogenase [NAD(+)], cytoplasmic (Gpd1)
2. Eicosadienoyl-CoA + Glycerol 3-phosphate => Coenzyme A + LysoPA(20:2(11Z,14Z)/0:0); enzyme: Glycerol-3-phosphate acyltransferase (Gpam)
3. LysoPA(20:2(11Z,14Z)/0:0) + Eicosanoyl-CoA => Coenzyme A + PA(20:2(11Z,14Z)/20:0); enzyme: 1-Acyl-sn-glycerol-3-phosphate acyltransferase
4. PA(20:2(11Z,14Z)/20:0) + Water => DG(20:2(11Z,14Z)/20:0/0:0) + Phosphate; enzyme: Phosphatidate phosphatase
5. DG(20:2(11Z,14Z)/20:0/0:0) + Eicosatetraenoyl-CoA => TG(20:2(11Z,14Z)/20:0/20:4(8Z,11Z,14Z,17Z)) + Coenzyme A; enzyme: Diacylglycerol O-acyltransferase

Proteins:
Glycerol-3-phosphate dehydrogenase [NAD(+)], cytoplasmic (Gpd1, P13707); Glycerol-3-phosphate dehydrogenase [NAD(+)], cytoplasmic (Gpd1, Q5DTS5); Glycerol-3-phosphate acyltransferase; 1-acyl-sn-glycerol-3-phosphate acyltransferase

Genes in the diagram:
Gpam, Agpat1, Lpin1, Dgat1

Metabolites:
Coenzyme A; DG(20:2(11Z,14Z)/20:0/0:0); Dihydroxyacetone phosphate; Eicosadienoyl-CoA; Eicosanoyl-CoA; Eicosatetraenoyl-CoA; Glycerol 3-phosphate; Hydrogen Ion; LysoPA(20:2(11Z,14Z)/0:0); NAD; NADH; PA(20:2(11Z,14Z)/20:0); Phosphate; TG(20:2(11Z,14Z)/20:0/20:4(8Z,11Z,14Z,17Z)); Water

Summary:
A triglyceride (TG, triacylglycerol, TAG, or triacylglyceride) is an ester derived from glycerol and three fatty acids. Triglycerides are the main constituents of body fat in humans and other animals, as well as vegetable fat. They are also present in the blood to enable the bidirectional transference of adipose fat and blood glucose from the liver, and are a major component of human skin oils. (Wikipedia) De novo biosynthesis of triglycerides is also known as the phosphatidic acid pathway, and it is mainly associated with the liver and adipose tissue. All membrane-localized enzymes are coloured dark green in the image. First, dihydroxyacetone phosphate (or glycerone phosphate) from glycolysis is used by the cytosolic enzyme glycerol-3-phosphate dehydrogenase [NAD(+)] to synthesize sn-glycerol 3-phosphate. Second, the mitochondrial outer membrane enzyme glycerol-3-phosphate acyltransferase esterifies an acyl-group to the sn-1 position of sn-glycerol 3-phosphate to form 1-acyl-sn-glycerol 3-phosphate (lysophosphatidic acid or LPA). The next three steps are localized to the endoplasmic reticulum membrane. The enzyme 1-acyl-sn-glycerol-3-phosphate acyltransferase converts LPA into phosphatidic acid (1,2-diacyl-sn-glycerol 3-phosphate) by esterifying an acyl-group to the sn-2 position of the glycerol backbone. Next, magnesium-dependent phosphatidate phosphatase catalyzes the conversion of phosphatidic acid into diacylglycerol. Last, the enzyme diacylglycerol O-acyltransferase synthesizes triacylglycerol from diacylglycerol and a fatty acyl-CoA.

References:
PMID 3027100, PMID 3755721, PMID 3015943, PMID 1721057, PMID 16682971, PMID 16141072, PMID 9299423, PMID 14656967, PMID 15367102, PMID 11792863, PMID 11138012, PMID 9789033